lane122s000601_bin.4.o (franciscozorrilla/soil_auxo): Amino Acid Metabolism
Organism: an organism or community that the file does not name
4 reactions and 1 gene.
The model file names no subsystems; reactions are grouped by the subsystem or pathway that their identifiers have in BiGG, VMH, KEGG or MetaCyc, so a group may be only a fragment of its pathway.

reaction | equation | compartment | EC | gene rule | PMID
ALAD_L: L-alanine dehydrogenase | L-Alanine + H2O + NAD+ -> H+ + NADH + Ammonium + Pyruvate | cytosol | 1.4.1.1 | k141_356424_flag_1_multi_3_0000_len_22009_23 | -
ASAD_1: Aspartate-semialdehyde dehydrogenase | 4-Phospho-L-aspartate + NADPH + H+ <-> L-Aspartate 4-semialdehyde + NADP+ + Phosphate | cytosol | - | - | -
DDPA_1: 3-deoxy-D-arabino-heptulosonate 7-phosphate synthetase | D-Erythrose 4-phosphate + H2O + Phosphoenolpyruvate -> 2-Dehydro-3-deoxy-D-arabino-heptonate 7-phosphate + Phosphate | cytosol | - | - | -
P5CR_1: Pyrroline-5-carboxylate reductas (NADP) | 1-Pyrroline-5-carboxylate + 2 H+ + NADPH -> NADP+ + L-Proline | cytosol | - | - | -